One subsystem of v4.1.2 (Halion1/dFBA-Y.lipo), a genome-scale metabolic model of Yarrowia lipolytica: 4 reactions and 4 genes.

1. glutamate dehydrogenase (NAD), EC 1.4.1.2
   H2O + L-glutamate + NAD → 2-oxoglutarate + ammonium + H+ + NADH  (cytoplasm)
   Genes: YALI0E09603g
   Evidence: PMID 14554197
   Note: Reaction included due to orthology and bidirectional BLAST with S. cerevisiae gene, added by getModelFromHomology

2. glutamate dehydrogenase (NADP), EC 1.4.1.4
   2-oxoglutarate + ammonium + H+ + NADPH → H2O + L-glutamate + NADP(+)  (cytoplasm)
   Genes: YALI0F17820g
   Note: Reaction included due to orthology and bidirectional BLAST with S. cerevisiae gene, added by getModelFromHomology

3. glutamine synthetase, EC 6.3.1.2
   ammonium + ATP + L-glutamate → ADP + H+ + L-glutamine + phosphate  (cytoplasm)
   Genes: YALI0F00506g
   Evidence: PMID 9611819
   Note: Reaction included due to bidirectional BLAST with S. cerevisiae gene, added by getModelFromHomology

4. glutamate synthase (NADH2), EC 1.4.1.14
   2-oxoglutarate + H+ + L-glutamine + NADH → 2 L-glutamate + NAD  (cytoplasm)
   Genes: YALI0B19998g
   Evidence: PMID 9657994
   Note: Reaction included due to orthology and bidirectional BLAST with S. cerevisiae gene, added by getModelFromHomology

Genes: YALI0E09603g, YALI0F17820g, YALI0B19998g, YALI0F00506g

Subsystem: Nitrogen metabolism